Pathway: Metabolic pathways - Aquarana catesbeiana (American bullfrog) (part 2 of 12)
KEGG pathway acat01100
Organism: Aquarana catesbeiana (American bullfrog) (Eukaryotes > Animals > Amphibians > Anura)
The steps and any description are KEGG's general ones. This genome's genes are matched to them by orthology.

De novo purine biosynthesis, PRPP + glutamine => IMP (module M00048, complete in this genome)
(5) 2-(Formamido)-N1-(5'-phosphoribosyl)acetamidine <=> Aminoimidazole ribotide. ATP + 2-(Formamido)-N1-(5'-phosphoribosyl)acetamidine <=> ADP + Orthophosphate + Aminoimidazole ribotide (R04208, EC 6.3.3.1). Catalysed by phosphoribosylamine--glycine ligase / phosphoribosylglycinamide formyltransferase / phosphoribosylformylglycinamidine cyclo-ligase: 141127719, GART.
(6) Aminoimidazole ribotide <=> 5-Carboxyamino-1-(5-phospho-D-ribosyl)imidazole. Reaction R07404. No gene is listed for this step.
(7) 5-Carboxyamino-1-(5-phospho-D-ribosyl)imidazole <=> 1-(5-Phospho-D-ribosyl)-5-amino-4-imidazolecarboxylate. Reaction R07405. No gene is listed for this step.
* Alternative to steps 6-7: Aminoimidazole ribotide <=> 1-(5-Phospho-D-ribosyl)-5-amino-4-imidazolecarboxylate. 1-(5-Phospho-D-ribosyl)-5-amino-4-imidazolecarboxylate <=> Aminoimidazole ribotide + CO2 (R04209, EC 4.1.1.21). Catalysed by phosphoribosylaminoimidazole carboxylase / phosphoribosylaminoimidazole-succinocarboxamide synthase: PAICS (141114579).
(8) 1-(5-Phospho-D-ribosyl)-5-amino-4-imidazolecarboxylate <=> 1-(5'-Phosphoribosyl)-5-amino-4-(N-succinocarboxamide)-imidazole. ATP + 1-(5-Phospho-D-ribosyl)-5-amino-4-imidazolecarboxylate + L-Aspartate <=> ADP + Orthophosphate + 1-(5'-Phosphoribosyl)-5-amino-4-(N-succinocarboxamide)-imidazole (R04591, EC 6.3.2.6). Catalysed by phosphoribosylaminoimidazole carboxylase / phosphoribosylaminoimidazole-succinocarboxamide synthase: PAICS.
(9) 1-(5'-Phosphoribosyl)-5-amino-4-(N-succinocarboxamide)-imidazole <=> 1-(5'-Phosphoribosyl)-5-amino-4-imidazolecarboxamide. 1-(5'-Phosphoribosyl)-5-amino-4-(N-succinocarboxamide)-imidazole <=> Fumarate + 1-(5'-Phosphoribosyl)-5-amino-4-imidazolecarboxamide (R04559, EC 4.3.2.2). Catalysed by adenylosuccinate lyase: ADSL (141103251).
(10) 1-(5'-Phosphoribosyl)-5-amino-4-imidazolecarboxamide <=> 1-(5'-Phosphoribosyl)-5-formamido-4-imidazolecarboxamide. 10-Formyltetrahydrofolate + 1-(5'-Phosphoribosyl)-5-amino-4-imidazolecarboxamide <=> Tetrahydrofolate + 1-(5'-Phosphoribosyl)-5-formamido-4-imidazolecarboxamide (R04560, EC 2.1.2.3). Catalysed by phosphoribosylaminoimidazolecarboxamide formyltransferase / IMP cyclohydrolase: ATIC (141146906).
(11) 1-(5'-Phosphoribosyl)-5-formamido-4-imidazolecarboxamide <=> IMP. IMP + H2O <=> 1-(5'-Phosphoribosyl)-5-formamido-4-imidazolecarboxamide (R01127, EC 3.5.4.10). Catalysed by phosphoribosylaminoimidazolecarboxamide formyltransferase / IMP cyclohydrolase: ATIC.

Lysine degradation, lysine => saccharopine => acetoacetyl-CoA (module M00032, complete in this genome)
(1) L-Lysine <=> N6-(L-1,3-Dicarboxypropyl)-L-lysine. N6-(L-1,3-Dicarboxypropyl)-L-lysine + NADP+ + H2O <=> L-Lysine + 2-Oxoglutarate + NADPH + H+ (R00716, EC 1.5.1.8). Catalysed by alpha-aminoadipic semialdehyde synthase: AASS (141131945).
(2) N6-(L-1,3-Dicarboxypropyl)-L-lysine <=> L-2-Aminoadipate 6-semialdehyde. N6-(L-1,3-Dicarboxypropyl)-L-lysine + NAD+ + H2O <=> L-Glutamate + L-2-Aminoadipate 6-semialdehyde + NADH + H+ (R02313, EC 1.5.1.9). Catalysed by alpha-aminoadipic semialdehyde synthase: AASS.
(3) L-2-Aminoadipate 6-semialdehyde <=> L-2-Aminoadipate. L-2-Aminoadipate 6-semialdehyde + NAD+ + H2O <=> L-2-Aminoadipate + NADH + H+ (R03102, EC 1.2.1.31). Catalysed by aldehyde dehydrogenase family 7 member A1: ALDH7A1 (141139016). Alternatively: L-2-Aminoadipate 6-semialdehyde + NADP+ + H2O <=> L-2-Aminoadipate + NADPH + H+ (R03103, EC 1.2.1.31). Catalysed by aldehyde dehydrogenase family 7 member A1: ALDH7A1.
(4) L-2-Aminoadipate <=> 2-Oxoadipate. L-2-Aminoadipate + 2-Oxoglutarate <=> 2-Oxoadipate + L-Glutamate (R01939, EC 2.6.1.39). Catalysed by kynurenine/2-aminoadipate aminotransferase: AADAT (141113314).
(5) 2-Oxoadipate + Enzyme N6-(lipoyl)lysine => [Dihydrolipoyllysine-residue succinyltransferase] S-glutaryldihydrolipoyllysine. 2-Oxoadipate + Enzyme N6-(lipoyl)lysine <=> [Dihydrolipoyllysine-residue succinyltransferase] S-glutaryldihydrolipoyllysine + CO2 (R01940, EC 1.2.4.-). Catalysed by 2-oxoadipate dehydrogenase E1 component: DHTKD1 (141131799). Alternatively: 2-Oxoadipate + Thiamin diphosphate <=> 4-Carboxy-1-hydroxybutyryl-ThPP + CO2 (R13166, EC 1.2.4.-). Catalysed by 2-oxoadipate dehydrogenase E1 component: DHTKD1. Then: 4-Carboxy-1-hydroxybutyryl-ThPP + Enzyme N6-(lipoyl)lysine <=> [Dihydrolipoyllysine-residue succinyltransferase] S-glutaryldihydrolipoyllysine + Thiamin diphosphate (R13167, EC 1.2.4.-). Catalysed by 2-oxoadipate dehydrogenase E1 component: DHTKD1.
(6) [Dihydrolipoyllysine-residue succinyltransferase] S-glutaryldihydrolipoyllysine => Glutaryl-CoA. Glutaryl-CoA + Enzyme N6-(dihydrolipoyl)lysine <=> CoA + [Dihydrolipoyllysine-residue succinyltransferase] S-glutaryldihydrolipoyllysine (R02571, EC 2.3.1.61). Catalysed by 2-oxoglutarate dehydrogenase E2 component (dihydrolipoamide succinyltransferase): DLST (141117173).
* Alternative to steps 5-6: 2-Oxoadipate <=> Glutaryl-CoA. 2-Oxoadipate + CoA + NAD+ <=> Glutaryl-CoA + CO2 + NADH + H+ (R01933, EC 1.2.1.-). Catalysed by dihydrolipoyl dehydrogenase: DLD (141131886); 2-oxoglutarate dehydrogenase E2 component (dihydrolipoamide succinyltransferase): DLST; 2-oxoadipate dehydrogenase E1 component: DHTKD1.
(7) New starting compound: Enzyme N6-(dihydrolipoyl)lysine <=> Enzyme N6-(lipoyl)lysine. Enzyme N6-(dihydrolipoyl)lysine + NAD+ <=> Enzyme N6-(lipoyl)lysine + NADH + H+ (R07618, EC 1.8.1.4). Catalysed by dihydrolipoyl dehydrogenase: DLD.
(8) From the product of step 6: Glutaryl-CoA <=> Crotonoyl-CoA. Glutaryl-CoA + Electron-transferring flavoprotein <=> Crotonoyl-CoA + Reduced electron-transferring flavoprotein + CO2 (R02488, EC 1.3.8.6). Catalysed by glutaryl-CoA dehydrogenase: GCDH (141133329).
(9) Crotonoyl-CoA <=> (S)-3-Hydroxybutanoyl-CoA. Reaction R03026 (ECHS1, EHHADH, HADHA), as in step 26 of module M00087.
(10) (S)-3-Hydroxybutanoyl-CoA <=> Acetoacetyl-CoA. Reaction R01975 (HADH, EHHADH), as in step 27 of module M00087.

Glycolysis (Embden-Meyerhof pathway), glucose => pyruvate (module M00001, complete in this genome)
(1) alpha-D-Glucose <=> alpha-D-Glucose 6-phosphate. ATP + alpha-D-Glucose <=> ADP + alpha-D-Glucose 6-phosphate (R01786, EC 2.7.1.1, 2.7.1.2). Catalysed by hexokinase: 141106072; glucokinase: GCK (141133067). Alternatively: alpha-D-Glucose + ADP <=> alpha-D-Glucose 6-phosphate + AMP (R09085, EC 2.7.1.147). Catalysed by ADP-dependent glucokinase: ADPGK (141131615), 141140468.
(2) alpha-D-Glucose 6-phosphate <=> D-Fructose 6-phosphate. Reaction R13199 (GPI), as in step 9 of module M00004.
(3) D-Fructose 6-phosphate <=> D-Fructose 1,6-bisphosphate. Reaction R00756 or R05805. No gene is listed for this step.
(4) D-Fructose 1,6-bisphosphate <=> Glycerone phosphate + D-Glyceraldehyde 3-phosphate (R01068, EC 4.1.2.13). Catalysed by fructose-bisphosphate aldolase, class I: 141106328, ALDOC (141129038), ALDOA (141148482).
(5) Glycerone phosphate <=> D-Glyceraldehyde 3-phosphate. D-Glyceraldehyde 3-phosphate <=> Glycerone phosphate (R01015, EC 5.3.1.1). Catalysed by triosephosphate isomerase (TIM): TPI1 (141105512).
(6) D-Glyceraldehyde 3-phosphate <=> 3-Phospho-D-glyceroyl phosphate. D-Glyceraldehyde 3-phosphate + Orthophosphate + NAD+ <=> 3-Phospho-D-glyceroyl phosphate + NADH + H+ (R01061, EC 1.2.1.12). Catalysed by glyceraldehyde 3-phosphate dehydrogenase (phosphorylating): GAPDH (141105533).
(7) 3-Phospho-D-glyceroyl phosphate <=> 3-Phospho-D-glycerate. ATP + 3-Phospho-D-glycerate <=> ADP + 3-Phospho-D-glyceroyl phosphate (R01512, EC 2.7.2.3). Catalysed by phosphoglycerate kinase: 141108101.
(8) 3-Phospho-D-glycerate <=> 2-Phospho-D-glycerate. 2-Phospho-D-glycerate <=> 3-Phospho-D-glycerate (R01518, EC 5.4.2.11). Catalysed by 2,3-bisphosphoglycerate-dependent phosphoglycerate mutase: PGAM1 (141105573), PGAM2 (141133054); bisphosphoglycerate/phosphoglycerate mutase: BPGM (141132652).
(9) 2-Phospho-D-glycerate <=> Phosphoenolpyruvate. 2-Phospho-D-glycerate <=> Phosphoenolpyruvate + H2O (R00658, EC 4.2.1.11). Catalysed by enolase 1/2/3: ENO1 (141111063), ENO3 (141133593); enolase 4: ENO4 (141105733).
(10) Phosphoenolpyruvate <=> Pyruvate. ATP + Pyruvate <=> ADP + Phosphoenolpyruvate (R00200, EC 2.7.1.40). Catalysed by pyruvate kinase: PKM (141131620).

Leucine degradation, leucine => acetoacetate + acetyl-CoA (module M00036, complete in this genome)
(1) L-Leucine <=> 4-Methyl-2-oxopentanoate. L-Leucine + 2-Oxoglutarate <=> 4-Methyl-2-oxopentanoate + L-Glutamate (R01090, EC 2.6.1.42). Catalysed by branched-chain amino acid aminotransferase: 141110956, BCAT1 (141132710).
(2) 4-Methyl-2-oxopentanoate + Enzyme N6-(lipoyl)lysine => [Dihydrolipoyllysine-residue (2-methylpropanoyl)transferase] S-(3-methylbutanoyl)dihydrolipoyllysine. 4-Methyl-2-oxopentanoate + Thiamin diphosphate <=> 3-Methyl-1-hydroxybutyl-ThPP + CO2 (R07601, EC 1.2.4.4). Catalysed by 2-oxoisovalerate dehydrogenase E1 component subunit alpha: BCKDHA (141107745); 2-oxoisovalerate dehydrogenase E1 component subunit beta: BCKDHB (141140068). Then: 3-Methyl-1-hydroxybutyl-ThPP + Enzyme N6-(lipoyl)lysine <=> [Dihydrolipoyllysine-residue (2-methylpropanoyl)transferase] S-(3-methylbutanoyl)dihydrolipoyllysine + Thiamin diphosphate (R07602, EC 1.2.4.4). Catalysed by 2-oxoisovalerate dehydrogenase E1 component subunit alpha: BCKDHA; 2-oxoisovalerate dehydrogenase E1 component subunit beta: BCKDHB.
(3) [Dihydrolipoyllysine-residue (2-methylpropanoyl)transferase] S-(3-methylbutanoyl)dihydrolipoyllysine <=> 3-Methylbutanoyl-CoA + Enzyme N6-(dihydrolipoyl)lysine. 3-Methylbutanoyl-CoA + Enzyme N6-(dihydrolipoyl)lysine <=> CoA + [Dihydrolipoyllysine-residue (2-methylpropanoyl)transferase] S-(3-methylbutanoyl)dihydrolipoyllysine (R04097, EC 2.3.1.168). Catalysed by 2-oxoisovalerate dehydrogenase E2 component (dihydrolipoyl transacylase): DBT (141103443).
(4) Enzyme N6-(dihydrolipoyl)lysine <=> Enzyme N6-(lipoyl)lysine. Reaction R07618 (DLD), as in step 7 of module M00032.
(5) From the product of step 3: 3-Methylbutanoyl-CoA <=> 3-Methylcrotonyl-CoA. 3-Methylbutanoyl-CoA + FAD <=> 3-Methylcrotonyl-CoA + FADH2 (R04095, EC 1.3.8.7). Catalysed by acyl-CoA dehydrogenase: ACADM.
(6) 3-Methylcrotonyl-CoA <=> 3-Methylglutaconyl-CoA. ATP + 3-Methylcrotonyl-CoA + HCO3- <=> ADP + Orthophosphate + 3-Methylglutaconyl-CoA (R04138, EC 6.4.1.4). Catalysed by 3-methylcrotonyl-CoA carboxylase alpha subunit: MCCC1 (141139798); 3-methylcrotonyl-CoA carboxylase beta subunit: 141103781, MCCC2 (141135022).
(7) 3-Methylglutaconyl-CoA <=> (S)-3-Hydroxy-3-methylglutaryl-CoA. (S)-3-Hydroxy-3-methylglutaryl-CoA <=> 3-Methylglutaconyl-CoA + H2O (R02085, EC 4.2.1.18). Catalysed by methylglutaconyl-CoA hydratase: AUH (141146122).
(8) (S)-3-Hydroxy-3-methylglutaryl-CoA <=> Acetoacetate. (S)-3-Hydroxy-3-methylglutaryl-CoA <=> Acetyl-CoA + Acetoacetate (R01360, EC 4.1.3.4). Catalysed by hydroxymethylglutaryl-CoA lyase: 141131675, HMGCLL1 (141139998).

Gluconeogenesis, oxaloacetate => fructose-6P (module M00003, complete in this genome)
(1) Oxaloacetate <=> Phosphoenolpyruvate. GTP + Oxaloacetate <=> GDP + Phosphoenolpyruvate + CO2 (R00431, EC 4.1.1.32). Catalysed by phosphoenolpyruvate carboxykinase (GTP): PCK1 (141113880), PCK2 (141145907). Alternatively: ITP + Oxaloacetate <=> IDP + Phosphoenolpyruvate + CO2 (R00726, EC 4.1.1.32). Catalysed by phosphoenolpyruvate carboxykinase (GTP): PCK1, PCK2.
(2) Phosphoenolpyruvate <=> 2-Phospho-D-glycerate. Reaction R00658 (ENO1, ENO3, ENO4), as in step 9 of module M00001.
(3) 2-Phospho-D-glycerate <=> 3-Phospho-D-glycerate. Reaction R01518 (PGAM1, PGAM2, BPGM), as in step 8 of module M00001.
(4) 3-Phospho-D-glycerate <=> 3-Phospho-D-glyceroyl phosphate. Reaction R01512 (141108101), as in step 7 of module M00001.
(5) 3-Phospho-D-glyceroyl phosphate <=> D-Glyceraldehyde 3-phosphate. Reaction R01061 (GAPDH), as in step 6 of module M00001.
(6) D-Glyceraldehyde 3-phosphate <=> Glycerone phosphate. Reaction R01015 (TPI1), as in step 5 of module M00001.
(7) Glycerone phosphate + D-Glyceraldehyde 3-phosphate <=> D-Fructose 1,6-bisphosphate. Reaction R01068 (141106328, ALDOC, ALDOA), as in step 4 of module M00001.
(8) D-Fructose 1,6-bisphosphate <=> D-Fructose 6-phosphate. D-Fructose 1,6-bisphosphate + H2O <=> D-Fructose 6-phosphate + Orthophosphate (R00762, EC 3.1.3.11). Catalysed by fructose-1,6-bisphosphatase I: 141146724, FBP1 (141146732).

N-glycan biosynthesis, complex type (module M00075, complete in this genome)
(1) (GlcNAc)3 (Man)5 (Asn)1 <=> (GlcNAc)3 (Man)3 (Asn)1. G00013 + 2 H2O <=> G00014 + 2 alpha-D-Mannose (R05984, EC 3.2.1.114). Catalysed by alpha-mannosidase II: MAN2A2 (141131352), MAN2A1 (141137640).
(2) (GlcNAc)3 (Man)3 (Asn)1 <=> (GlcNAc)4 (Man)3 (Asn)1. UDP-N-acetyl-D-glucosamine + G00014 <=> UDP + G00015 (R05985, EC 2.4.1.143). Catalysed by alpha-1,6-mannosyl-glycoprotein beta-1,2-N-acetylglucosaminyltransferase: MGAT2 (141117389), 141141054.
(3) (GlcNAc)4 (Man)3 (Asn)1 <=> (GlcNAc)5 (Man)3 (Asn)1. UDP-N-acetyl-D-glucosamine + G00015 <=> UDP + G00019 (R05986, EC 2.4.1.144). Catalysed by beta-1,4-mannosyl-glycoprotein beta-1,4-N-acetylglucosaminyltransferase: MGAT3 (141103211).
(4) From the product of step 2: (GlcNAc)4 (Man)3 (Asn)1 <=> (GlcNAc)5 (Man)3 (Asn)1. UDP-N-acetyl-D-glucosamine + G00015 <=> UDP + G00020 (R05987, EC 2.4.1.145). Catalysed by alpha-1,3-mannosylglycoprotein beta-1,4-N-acetylglucosaminyltransferase A/B: MGAT4D (141111896), MGAT4A (141127837), MGAT4B (141132518).
(5) (GlcNAc)5 (Man)3 (Asn)1 <=> (GlcNAc)6 (Man)3 (Asn)1. UDP-N-acetyl-D-glucosamine + G00020 <=> UDP + G00021 (R05991, EC 2.4.1.155). Catalysed by alpha-1,3(6)-mannosylglycoprotein beta-1,6-N-acetyl-glucosaminyltransferase: MGAT5 (141147146); mannosyl alpha-1,6-glycoprotein beta-1,6-N-acetyl-glucosaminyltransferase, isozyme B: MGAT5B (141113229).
(6) (GlcNAc)6 (Man)3 (Asn)1 <=> (GlcNAc)7 (Man)3 (Asn)1. UDP-N-acetyl-D-glucosamine + G00021 <=> UDP + G00022 (R05992, EC 2.4.1.201). Catalysed by alpha-1,3-mannosylglycoprotein beta-1,4-N-acetylglucosaminyltransferase C: 141111872, MGAT4C (141132140).
(7) From the product of step 2: (GlcNAc)4 (Man)3 (Asn)1 <=> Core fucose. GDP-L-fucose + G00015 <=> GDP + Core fucose (R05988, EC 2.4.1.68). Catalysed by glycoprotein 6-alpha-L-fucosyltransferase: FUT8 (141116340).
(8) Core fucose <=> (Gal)2 (GlcNAc)4 (LFuc)1 (Man)3 (Asn)1. 2 UDP-D-galactose + Core fucose <=> 2 UDP + G00017 (R05989, EC 2.4.1.38). Catalysed by beta-1,4-galactosyltransferase 1: B4GALT1 (141107782), 141108078, 141108094, 141108133, 141108677; beta-1,4-galactosyltransferase 2: B4GALT2 (141103906); beta-1,4-galactosyltransferase 3: 141110387, 141116389, B4GALT3 (141116818), 141129379.
(9) (Gal)2 (GlcNAc)4 (LFuc)1 (Man)3 (Asn)1 <=> DS 3. 2 CMP-N-acetylneuraminate + G00017 <=> 2 CMP + DS 3 (R05990, EC 2.4.3.1). Catalysed by beta-galactoside alpha-2,6-sialyltransferase (sialyltransferase 1): 141139575.

Deoxyribonucleotide biosynthesis, ADP/GDP/CDP/UDP => dATP/dGTP/dCTP/dUTP (module M00053, complete in this genome)
(1) ADP <=> dADP. dADP + Thioredoxin disulfide + H2O <=> Thioredoxin + ADP (R02017, EC 1.17.4.1). Catalysed by ribonucleoside-diphosphate reductase subunit M1: RRM1 (141126631); ribonucleoside-diphosphate reductase subunit M2: RRM2 (141139371).
(2) dADP <=> dATP. ATP + dADP <=> ADP + dATP (R01137, EC 2.7.4.6). Catalysed by nucleoside-diphosphate kinase: 141102588, NME7 (141128377), NME6 (141131689), 141148468, NME4 (141148800), NME3 (141148860); adenylate/nucleoside-diphosphate kinase: AK9 (141140180).
(3) New starting compound: GDP <=> dGDP. dGDP + Thioredoxin disulfide + H2O <=> GDP + Thioredoxin (R02019, EC 1.17.4.1). Catalysed by ribonucleoside-diphosphate reductase subunit M1: RRM1; ribonucleoside-diphosphate reductase subunit M2: RRM2.
(4) dGDP <=> dGTP. ATP + dGDP <=> ADP + dGTP (R01857, EC 2.7.4.6). Catalysed by nucleoside-diphosphate kinase: 141102588, NME7, NME6, 141148468, NME4, NME3; adenylate/nucleoside-diphosphate kinase: AK9.
(5) New starting compound: CDP <=> dCDP. dCDP + Thioredoxin disulfide + H2O <=> Thioredoxin + CDP (R02024, EC 1.17.4.1). Catalysed by ribonucleoside-diphosphate reductase subunit M1: RRM1; ribonucleoside-diphosphate reductase subunit M2: RRM2.
(6) dCDP <=> dCTP. ATP + dCDP <=> ADP + dCTP (R02326, EC 2.7.4.6). Catalysed by nucleoside-diphosphate kinase: 141102588, NME7, NME6, 141148468, NME4, NME3; adenylate/nucleoside-diphosphate kinase: AK9.
(7) New starting compound: UDP <=> dUDP. dUDP + Thioredoxin disulfide + H2O <=> Thioredoxin + UDP (R02018, EC 1.17.4.1). Catalysed by ribonucleoside-diphosphate reductase subunit M1: RRM1; ribonucleoside-diphosphate reductase subunit M2: RRM2.
(8) dUDP <=> dUTP. ATP + dUDP <=> ADP + dUTP (R02331, EC 2.7.4.6). Catalysed by nucleoside-diphosphate kinase: 141102588, NME7, NME6, 141148468, NME4, NME3; adenylate/nucleoside-diphosphate kinase: AK9.

Citrate cycle, first carbon oxidation, oxaloacetate => 2-oxoglutarate (module M00010, complete in this genome)
(1) Oxaloacetate + Acetyl-CoA <=> Citrate. Citrate + CoA <=> Acetyl-CoA + H2O + Oxaloacetate (R00351, EC 2.3.3.1). Catalysed by citrate synthase: CS (141127492).
(2) Citrate <=> Isocitrate. Citrate <=> cis-Aconitate + H2O (R01325, EC 4.2.1.3). Catalysed by aconitate hydratase: ACO2 (141103188), ACO1 (141148894). Then: Isocitrate <=> cis-Aconitate + H2O (R01900, EC 4.2.1.3). Catalysed by aconitate hydratase: ACO2, ACO1. Alternatively: Citrate <=> Isocitrate (R01324, EC 4.2.1.3). Catalysed by aconitate hydratase: ACO2, ACO1.
(3) Isocitrate <=> 2-Oxoglutarate. Isocitrate + NADP+ <=> Oxalosuccinate + NADPH + H+ (R01899, EC 1.1.1.42). Catalysed by isocitrate dehydrogenase: IDH2 (141131340), IDH1 (141146809). Then: Oxalosuccinate <=> 2-Oxoglutarate + CO2 (R00268, EC 1.1.1.42). Catalysed by isocitrate dehydrogenase: IDH2, IDH1. Alternatively: Isocitrate + NADP+ <=> 2-Oxoglutarate + CO2 + NADPH + H+ (R00267, EC 1.1.1.42). Catalysed by isocitrate dehydrogenase: IDH2, IDH1. Alternatively: Isocitrate + NAD+ <=> 2-Oxoglutarate + CO2 + NADH + H+ (R00709, EC 1.1.1.41). Catalysed by isocitrate dehydrogenase (NAD+): IDH3G (141108587), IDH3B (141129748), IDH3A (141131644).

Glucuronate pathway (uronate pathway) (module M00014, complete in this genome)
(1) UDP-glucose <=> UDP-glucuronate. UDP-glucose + H2O + 2 NAD+ <=> UDP-glucuronate + 2 NADH + 2 H+ (R00286, EC 1.1.1.22). Catalysed by UDPglucose 6-dehydrogenase: UGDH (141116400).
(2) UDP-glucuronate <=> beta-D-Glucuronoside. UDP-glucuronate + ROH <=> UDP + beta-D-Glucuronoside (R01383, EC 2.4.1.17). Catalysed by glucuronosyltransferase: 141146890, 141148072.
(3) beta-D-Glucuronoside <=> D-Glucuronate. H2O + beta-D-Glucuronoside <=> D-Glucuronate + Alcohol (R01478, EC 3.2.1.31). Catalysed by beta-glucuronidase: GUSB (141128054); klotho: KL (141127128).
(4) D-Glucuronate <=> L-Gulonate. L-Gulonate + NADP+ <=> D-Glucuronate + NADPH + H+ (R01481, EC 1.1.1.2). Catalysed by alcohol dehydrogenase (NADP+): AKR1A1 (141103918).
(5) L-Gulonate <=> 3-Dehydro-L-gulonate. L-Gulonate + NAD+ <=> 3-Dehydro-L-gulonate + NADH + H+ (R02640, EC 1.1.1.45). Catalysed by L-gulonate 3-dehydrogenase: CRYL1 (141127210).
(6) 3-Dehydro-L-gulonate <=> L-Xylulose. Reaction R01905. No gene is listed for this step.
(7) L-Xylulose <=> Xylitol. Xylitol + NADP+ <=> L-Xylulose + NADPH + H+ (R01904, EC 1.1.1.10). Catalysed by L-xylulose reductase: DCXR (141113533).
(8) Xylitol <=> D-Xylulose. Xylitol + NAD+ <=> D-Xylulose + NADH + H+ (R01896, EC 1.1.1.14). Catalysed by L-iditol 2-dehydrogenase: SORD (141131531).
(9) D-Xylulose <=> D-Xylulose 5-phosphate. ATP + D-Xylulose <=> ADP + D-Xylulose 5-phosphate (R01639, EC 2.7.1.17). Catalysed by xylulokinase: XYLB (141144369).

Heparan sulfate degradation (module M00078, complete in this genome)
(1) Heparan sulfate <=> (GlcA)2 (GlcN)1 (GlcNAc)1 (LIdoA)1 (S)4. Heparan sulfate + H2O <=> Heparan sulfate + G13034 (R07811, EC 3.2.1.166, 3.2.1.-). Catalysed by heparanase: HPSE (141108337); heparanase 2: HPSE2 (141105216).
(2) (GlcA)2 (GlcN)1 (GlcNAc)1 (LIdoA)1 (S)4 <=> (GlcA)2 (GlcN)1 (GlcNAc)1 (LIdoA)1 (S)3. G13034 + H2O <=> G13035 + Sulfate (R07812, EC 3.1.6.13). Catalysed by iduronate 2-sulfatase: IDS (141108060).
(3) (GlcA)2 (GlcN)1 (GlcNAc)1 (LIdoA)1 (S)3 <=> (GlcA)2 (GlcN)1 (GlcNAc)1 (S)3. G13035 + H2O <=> G13036 + L-Iduronic acid (R07813, EC 3.2.1.76). Catalysed by L-iduronidase: IDUA (141106635).
(4) (GlcA)2 (GlcN)1 (GlcNAc)1 (S)3 <=> (GlcA)2 (GlcN)1 (GlcNAc)1 (S)2. G13036 + H2O <=> G13037 + Sulfate (R07814, EC 3.10.1.1). Catalysed by N-sulfoglucosamine sulfohydrolase: SGSH (141114497).
(5) (GlcA)2 (GlcN)1 (GlcNAc)1 (S)2 <=> (GlcA)2 (GlcNAc)2 (S)2. Acetyl-CoA + G13037 <=> CoA + G13038 (R07815, EC 2.3.1.78). Catalysed by heparan-alpha-glucosaminide N-acetyltransferase: 141106724, HGSNAT (141107402).
(6) (GlcA)2 (GlcNAc)2 (S)2 <=> (GlcA)2 (GlcNAc)1 (S)2. G13038 + H2O <=> G13039 + N-Acetyl-D-glucosamine (R07816, EC 3.2.1.50). Catalysed by alpha-N-acetylglucosaminidase: NAGLU (141114537).
(7) (GlcA)2 (GlcNAc)1 (S)2 <=> (GlcA)2 (GlcNAc)1 (S)1. Reaction R07817. No gene is listed for this step.
(8) (GlcA)2 (GlcNAc)1 (S)1 <=> (GlcA)1 (GlcNAc)1 (S)1. G13040 + H2O <=> G09660 + D-Glucuronate (R07818, EC 3.2.1.31). Catalysed by beta-glucuronidase: GUSB.
(9) (GlcA)1 (GlcNAc)1 (S)1 <=> (GlcA)1 (GlcNAc)1. G09660 + H2O <=> G02632 + Sulfate (R07819, EC 3.1.6.14). Catalysed by N-acetylglucosamine-6-sulfatase: GNS (141132091).

beta-Oxidation, peroxisome, VLCFA (module M00861, complete in this genome)
(1) (6Z,9Z,12Z,15Z,18Z,21Z)-Tetracosahexaenoyl-CoA => (2E,6Z,9Z,12Z,15Z,18Z,21Z)-Tetracosaheptaenoyl-CoA. (6Z,9Z,12Z,15Z,18Z,21Z)-Tetracosahexaenoyl-CoA + Oxygen <=> (2E,6Z,9Z,12Z,15Z,18Z,21Z)-Tetracosaheptaenoyl-CoA + Hydrogen peroxide (R07934, EC 1.3.3.6). Catalysed by acyl-CoA oxidase: ACOX1, ACOX3.
(2) (2E,6Z,9Z,12Z,15Z,18Z,21Z)-Tetracosaheptaenoyl-CoA => (3R,6Z,9Z,12Z,15Z,18Z,21Z)-3-Hydroxytetracosahexaenoyl-CoA. (3R,6Z,9Z,12Z,15Z,18Z,21Z)-3-Hydroxytetracosahexaenoyl-CoA <=> (2E,6Z,9Z,12Z,15Z,18Z,21Z)-Tetracosaheptaenoyl-CoA + H2O (R07935, EC 4.2.1.119). Catalysed by (3R)-3-hydroxyacyl-CoA dehydrogenase / 3a,7a,12a-trihydroxy-5b-cholest-24-enoyl-CoA hydratase / enoyl-CoA hydratase 2: HSD17B4 (141138545).
(3) (3R,6Z,9Z,12Z,15Z,18Z,21Z)-3-Hydroxytetracosahexaenoyl-CoA => (6Z,9Z,12Z,15Z,18Z,21Z)-3-Oxotetracosahexaenoyl-CoA. (3R,6Z,9Z,12Z,15Z,18Z,21Z)-3-Hydroxytetracosahexaenoyl-CoA + NAD+ <=> (6Z,9Z,12Z,15Z,18Z,21Z)-3-Oxotetracosahexaenoyl-CoA + NADH + H+ (R07936, EC 1.1.1.-). Catalysed by (3R)-3-hydroxyacyl-CoA dehydrogenase / 3a,7a,12a-trihydroxy-5b-cholest-24-enoyl-CoA hydratase / enoyl-CoA hydratase 2: HSD17B4.
(4) (6Z,9Z,12Z,15Z,18Z,21Z)-3-Oxotetracosahexaenoyl-CoA => (4Z,7Z,10Z,13Z,16Z,19Z)-Docosahexaenoyl-CoA. (4Z,7Z,10Z,13Z,16Z,19Z)-Docosahexaenoyl-CoA + Acetyl-CoA <=> CoA + (6Z,9Z,12Z,15Z,18Z,21Z)-3-Oxotetracosahexaenoyl-CoA (R07937, EC 2.3.1.16, 2.3.1.176). Catalysed by acetyl-CoA acyltransferase 1: ACAA1; sterol carrier protein 2: SCP2 (141103658).
(5) New starting compound: (6Z,9Z,12Z,15Z,18Z)-Tetracosapentaenoyl-CoA => (2E,6Z,9Z,12Z,15Z,18Z)-Tetracosahexaenoyl-CoA. (6Z,9Z,12Z,15Z,18Z)-Tetracosapentaenoyl-CoA + Oxygen <=> (2E,6Z,9Z,12Z,15Z,18Z)-Tetracosahexaenoyl-CoA + Hydrogen peroxide (R07950, EC 1.3.3.6). Catalysed by acyl-CoA oxidase: ACOX1, ACOX3.
(6) (2E,6Z,9Z,12Z,15Z,18Z)-Tetracosahexaenoyl-CoA => (3R,6Z,9Z,12Z,15Z,18Z)-3-Hydroxytetracosapentaenoyl-CoA. (3R,6Z,9Z,12Z,15Z,18Z)-3-Hydroxytetracosapentaenoyl-CoA <=> (2E,6Z,9Z,12Z,15Z,18Z)-Tetracosahexaenoyl-CoA + H2O (R07951, EC 4.2.1.119). Catalysed by (3R)-3-hydroxyacyl-CoA dehydrogenase / 3a,7a,12a-trihydroxy-5b-cholest-24-enoyl-CoA hydratase / enoyl-CoA hydratase 2: HSD17B4.
(7) (3R,6Z,9Z,12Z,15Z,18Z)-3-Hydroxytetracosapentaenoyl-CoA => (6Z,9Z,12Z,15Z,18Z)-3-Oxotetracosapentaenoyl-CoA. (3R,6Z,9Z,12Z,15Z,18Z)-3-Hydroxytetracosapentaenoyl-CoA + NAD+ <=> (6Z,9Z,12Z,15Z,18Z)-3-Oxotetracosapentaenoyl-CoA + NADH + H+ (R07952, EC 1.1.1.-). Catalysed by (3R)-3-hydroxyacyl-CoA dehydrogenase / 3a,7a,12a-trihydroxy-5b-cholest-24-enoyl-CoA hydratase / enoyl-CoA hydratase 2: HSD17B4.
(8) (6Z,9Z,12Z,15Z,18Z)-3-Oxotetracosapentaenoyl-CoA => (4Z,7Z,10Z,13Z,16Z)-Docosapentaenoyl-CoA. (4Z,7Z,10Z,13Z,16Z)-Docosapentaenoyl-CoA + Acetyl-CoA <=> CoA + (6Z,9Z,12Z,15Z,18Z)-3-Oxotetracosapentaenoyl-CoA (R07953, EC 2.3.1.16, 2.3.1.176). Catalysed by acetyl-CoA acyltransferase 1: ACAA1; sterol carrier protein 2: SCP2.

Heme biosynthesis, animals and fungi, glycine => heme (module M00868, complete in this genome)
(1) Glycine <=> 5-Aminolevulinate. Succinyl-CoA + Glycine <=> 5-Aminolevulinate + CoA + CO2 (R00830, EC 2.3.1.37). Catalysed by 5-aminolevulinate synthase: ALAS2 (141108520).
(2) 5-Aminolevulinate <=> Porphobilinogen. 2 5-Aminolevulinate <=> Porphobilinogen + 2 H2O (R00036, EC 4.2.1.24). Catalysed by porphobilinogen synthase: ALAD (141108328).
(3) Porphobilinogen <=> Hydroxymethylbilane. 4 Porphobilinogen + H2O <=> Hydroxymethylbilane + 4 Ammonia (R00084, EC 2.5.1.61). Catalysed by hydroxymethylbilane synthase: HMBS (141110849).
(4) Hydroxymethylbilane <=> Uroporphyrinogen III. Hydroxymethylbilane <=> Uroporphyrinogen III + H2O (R03165, EC 4.2.1.75). Catalysed by uroporphyrinogen-III synthase: UROS (141105700).
(5) Uroporphyrinogen III <=> Coproporphyrinogen III. Uroporphyrinogen III <=> Coproporphyrinogen III + 4 CO2 (R03197, EC 4.1.1.37). Catalysed by uroporphyrinogen decarboxylase: UROD (141103926).
(6) Coproporphyrinogen III <=> Protoporphyrinogen IX. Coproporphyrinogen III + Oxygen <=> Protoporphyrinogen IX + 2 CO2 + 2 H2O (R03220, EC 1.3.3.3). Catalysed by coproporphyrinogen III oxidase: CPOX (141129152).
(7) Protoporphyrinogen IX <=> Protoporphyrin. Protoporphyrinogen IX + 3 Oxygen <=> Protoporphyrin + 3 Hydrogen peroxide (R03222, EC 1.3.3.4). Catalysed by protoporphyrinogen/coproporphyrinogen III oxidase: PPOX (141116829).
(8) Protoporphyrin <=> Heme. Protoporphyrin + Fe2+ <=> Heme + 2 H+ (R00310, EC 4.98.1.1). Catalysed by protoporphyrin/coproporphyrin ferrochelatase: FECH (141132167).

beta-Oxidation, peroxisome, tri/dihydroxycholestanoyl-CoA => choloyl/chenodeoxycholoyl-CoA (module M00862, complete in this genome)
(1) (25S)-3alpha,7alpha,12alpha-Trihydroxy-5beta-cholestan-26-oyl-CoA <=> (24E)-3alpha,7alpha,12alpha-Trihydroxy-5beta-cholest-24-enoyl-CoA. (25S)-3alpha,7alpha,12alpha-Trihydroxy-5beta-cholestan-26-oyl-CoA + Acceptor <=> (24E)-3alpha,7alpha,12alpha-Trihydroxy-5beta-cholest-24-enoyl-CoA + Reduced acceptor (R08735, EC 1.17.99.3). Catalysed by 3alpha,7alpha,12alpha-trihydroxy-5beta-cholestanoyl-CoA 24-hydroxylase: 141103008, ACOX2 (141103010).
(2) (24E)-3alpha,7alpha,12alpha-Trihydroxy-5beta-cholest-24-enoyl-CoA <=> (24R,25R)-3alpha,7alpha,12alpha,24-Tetrahydroxy-5beta-cholestanoyl-CoA. (24R,25R)-3alpha,7alpha,12alpha,24-Tetrahydroxy-5beta-cholestanoyl-CoA <=> (24E)-3alpha,7alpha,12alpha-Trihydroxy-5beta-cholest-24-enoyl-CoA + H2O (R04813, EC 4.2.1.107). Catalysed by (3R)-3-hydroxyacyl-CoA dehydrogenase / 3a,7a,12a-trihydroxy-5b-cholest-24-enoyl-CoA hydratase / enoyl-CoA hydratase 2: HSD17B4.
(3) (24R,25R)-3alpha,7alpha,12alpha,24-Tetrahydroxy-5beta-cholestanoyl-CoA <=> 3alpha,7alpha,12alpha-Trihydroxy-5beta-24-oxocholestanoyl-CoA. (24R,25R)-3alpha,7alpha,12alpha,24-Tetrahydroxy-5beta-cholestanoyl-CoA + NAD+ <=> 3alpha,7alpha,12alpha-Trihydroxy-5beta-24-oxocholestanoyl-CoA + NADH + H+ (R04812, EC 1.1.1.-). Catalysed by (3R)-3-hydroxyacyl-CoA dehydrogenase / 3a,7a,12a-trihydroxy-5b-cholest-24-enoyl-CoA hydratase / enoyl-CoA hydratase 2: HSD17B4.
(4) 3alpha,7alpha,12alpha-Trihydroxy-5beta-24-oxocholestanoyl-CoA <=> Choloyl-CoA. Propanoyl-CoA + Choloyl-CoA <=> CoA + 3alpha,7alpha,12alpha-Trihydroxy-5beta-24-oxocholestanoyl-CoA (R03719, EC 2.3.1.176). Catalysed by sterol carrier protein 2: SCP2.
(5) New starting compound: (25S)-3alpha,7alpha-Dihydroxy-5beta-cholestanoyl-CoA <=> (24E)-3alpha,7alpha-Dihydroxy-5beta-cholest-24-enoyl-CoA. (25S)-3alpha,7alpha-Dihydroxy-5beta-cholestanoyl-CoA + Acceptor <=> (24E)-3alpha,7alpha-Dihydroxy-5beta-cholest-24-enoyl-CoA + Reduced acceptor (R08740, EC 1.17.99.3). Catalysed by 3alpha,7alpha,12alpha-trihydroxy-5beta-cholestanoyl-CoA 24-hydroxylase: 141103008, ACOX2.
(6) (24E)-3alpha,7alpha-Dihydroxy-5beta-cholest-24-enoyl-CoA <=> (24R,25R)-3alpha,7alpha,24-Trihydroxy-5beta-cholestanoyl-CoA. (24E)-3alpha,7alpha-Dihydroxy-5beta-cholest-24-enoyl-CoA + H2O <=> (24R,25R)-3alpha,7alpha,24-Trihydroxy-5beta-cholestanoyl-CoA (R04809, EC 4.2.1.107). Catalysed by (3R)-3-hydroxyacyl-CoA dehydrogenase / 3a,7a,12a-trihydroxy-5b-cholest-24-enoyl-CoA hydratase / enoyl-CoA hydratase 2: HSD17B4.
(7) (24R,25R)-3alpha,7alpha,24-Trihydroxy-5beta-cholestanoyl-CoA <=> 3alpha,7alpha-Dihydroxy-5beta-24-oxocholestanoyl-CoA. (24R,25R)-3alpha,7alpha,24-Trihydroxy-5beta-cholestanoyl-CoA + NAD+ <=> 3alpha,7alpha-Dihydroxy-5beta-24-oxocholestanoyl-CoA + NADH + H+ (R04810, EC 1.1.1.-). Catalysed by (3R)-3-hydroxyacyl-CoA dehydrogenase / 3a,7a,12a-trihydroxy-5b-cholest-24-enoyl-CoA hydratase / enoyl-CoA hydratase 2: HSD17B4.
(8) 3alpha,7alpha-Dihydroxy-5beta-24-oxocholestanoyl-CoA <=> Chenodeoxycholoyl-CoA. Propanoyl-CoA + Chenodeoxycholoyl-CoA <=> CoA + 3alpha,7alpha-Dihydroxy-5beta-24-oxocholestanoyl-CoA (R04811, EC 2.3.1.176). Catalysed by sterol carrier protein 2: SCP2.

C19-Steroid hormone biosynthesis (androgen backdoor pathway), pregnenolone => androsterone => dihydrotestosterone (module M00977, complete in this genome)
(1) Pregnenolone <=> 17alpha-Hydroxypregnenolone. Pregnenolone + [Reduced NADPH---hemoprotein reductase] + Oxygen <=> 17alpha-Hydroxypregnenolone + [Oxidized NADPH---hemoprotein reductase] + H2O (R03783, EC 1.14.14.19). Catalysed by steroid 17alpha-monooxygenase / 17alpha-hydroxyprogesterone deacetylase: CYP17A1 (141105925).
(2) 17alpha-Hydroxypregnenolone <=> 17alpha-Hydroxyprogesterone. 17alpha-Hydroxypregnenolone + NAD+ <=> 17alpha-Hydroxyprogesterone + NADH + H+ (R03327, EC 1.1.1.145, 5.3.3.1). Catalysed by 3beta-hydroxy-Delta5-steroid dehydrogenase / steroid Delta-isomerase: HSD3B1 (141129472).
(3) 17alpha-Hydroxyprogesterone <=> 5alpha-Pregnan-17alpha-ol-3,20-dione. 5alpha-Pregnan-17alpha-ol-3,20-dione + NADP+ <=> 17alpha-Hydroxyprogesterone + NADPH + H+ (R13215, EC 1.3.1.22). Catalysed by 3-oxo-5-alpha-steroid 4-dehydrogenase 1: SRD5A1 (141144808).
(4) 5alpha-Pregnan-17alpha-ol-3,20-dione <=> 5alpha-Pregnane-3alpha,17alpha-diol-20-one. 5alpha-Pregnan-17alpha-ol-3,20-dione + NADH + H+ <=> 5alpha-Pregnane-3alpha,17alpha-diol-20-one + NAD+ (R13216, EC 1.1.1.239). Catalysed by 17beta-estradiol 17-dehydrogenase / all-trans-retinol dehydrogenase (NAD+) / 3alpha(17beta)-hydroxysteroid dehydrogenase (NAD+): 141127427.
(5) 5alpha-Pregnane-3alpha,17alpha-diol-20-one <=> Androsterone. 5alpha-Pregnane-3alpha,17alpha-diol-20-one + [Reduced NADPH---hemoprotein reductase] + Oxygen <=> Androsterone + Acetate + [Oxidized NADPH---hemoprotein reductase] + H2O (R13218, EC 1.14.14.32). Catalysed by steroid 17alpha-monooxygenase / 17alpha-hydroxyprogesterone deacetylase: CYP17A1.
(6) Androsterone <=> Androstan-3alpha,17beta-diol. Androstan-3alpha,17beta-diol + NAD+ <=> Androsterone + NADH + H+ (R13039, EC 1.1.1.51, 1.1.1.-). Catalysed by aldo-keto reductase family 1 member C3: 141132855; hydroxysteroid 17beta dehydrogenase 11: 141108809. Alternatively: Androsterone + NADPH + H+ <=> Androstan-3alpha,17beta-diol + NADP+ (R13219, EC 1.1.1.51, 1.1.1.64). Catalysed by aldo-keto reductase family 1 member C3: 141132855; testosterone 17beta-dehydrogenase (NADP+): HSD17B3 (141140327).
(7) Androstan-3alpha,17beta-diol <=> Dihydrotestosterone. Androstan-3alpha,17beta-diol + NAD+ <=> Dihydrotestosterone + NADH + H+ (R04330, EC 1.1.1.239, 1.1.1.-). Catalysed by 17beta-estradiol 17-dehydrogenase / all-trans-retinol dehydrogenase (NAD+) / 3alpha(17beta)-hydroxysteroid dehydrogenase (NAD+): 141127427; 11-cis-retinol dehydrogenase / 3alpha-hydroxysteroid dehydrogenase: RDH5 (141127499).
